beta-Alanine metabolism - Thermoanaerobacter sp. X513
KEGG pathway thx00410
Organism: Thermoanaerobacter sp. X513 (Prokaryotes > Bacteria > Clostridia > Thermoanaerobacter)
The steps and any description are KEGG's general ones. This genome's genes are matched to them by orthology.
Class: Metabolism > Metabolism of other amino acids

Reactions:
- beta-Alanine => Pantothenate. ATP + (R)-Pantoate + beta-Alanine <=> AMP + Diphosphate + Pantothenate (R02473, EC 6.3.2.1). Catalysed by pantoate--beta-alanine ligase: Thet_0472.
- L-Aspartate => beta-Alanine. L-Aspartate <=> beta-Alanine + CO2 (R00489, EC 4.1.1.11). Catalysed by aspartate 1-decarboxylase: Thet_0471.
